SRR9275506.asm1 (Gibbons-Lab/2021_microbiome_course_data): Cofactor and Prosthetic Group Metabolism
Organism: an organism or community that the file does not name
18 reactions and 15 genes.
The model file names no subsystems; reactions are grouped by the subsystem or pathway that their identifiers have in BiGG, VMH, KEGG or MetaCyc, so a group may be only a fragment of its pathway.

1. Alkaline phosphatase (Dihydroneopterin)
   2-Amino-4-hydroxy-6-(erythro-1,2,3-trihydroxypropyl)dihydropteridine triphosphate + 3 H2O => Dihydroneopterin + 2 H+ + 3 Phosphate  (cytosol)
   Genes: k141_50_39

2. 4-(cytidine 5'-diphospho)-2-C-methyl-D-erythritol kinase
   4-(cytidine 5'-diphospho)-2-C-methyl-D-erythritol + ATP => 2-phospho-4-(cytidine 5'-diphospho)-2-C-methyl-D-erythritol + ADP + H+  (cytosol)
   Genes: k141_58_6

3. Dephospho-CoA kinase
   ATP + Dephospho-CoA => ADP + CoA + H+  (cytosol)
   Genes: k141_33_141

4. GTP cyclohydrolase II
   GTP + 3 H2O => 2 5 Diamino 6 hydroxy 4 5 phosphoribosylamino pyrimidine + Formate + 2 H+ + Diphosphate  (cytosol)

5. ATP:GTP 3'-diphosphotransferase, EC 2.7.6.5
   ATP + GTP => AMP + Guanosine 3'-diphosphate 5'-triphosphate + H+  (cytosol)
   Genes: k141_35_177 or k141_35_205

6. Hydroxymethylpyrimidine kinase (ATP)
   4-Amino-5-hydroxymethyl-2-methylpyrimidine + ATP => 4-Amino-2-methyl-5-phosphomethylpyrimidine + ADP + H+  (cytosol)
   Genes: k141_35_41

7. Lipoate-ATP adenylate transferase
   ATP + H+ + Lipoate => Lipoyl-AMP + Diphosphate  (cytosol)
   Genes: k141_8_25

8. NAD kinase
   ATP + NAD+ => ADP + NADP+ + H+  (cytosol)
   Genes: k141_28_186

9. Phosphopantothenate-cysteine ligase
   D-4'-Phosphopantothenate + CTP + L-Cysteine => N-((R)-4-Phosphopantothenoyl)-L-cysteine + CMP + Diphosphate + H+  (cytosol)
   Genes: k141_56_310

10. Riboflavin kinase
   ATP + Riboflavin C17H20N4O6 => ADP + FMN C17H19N4O9P + H+  (cytosol)
   Genes: k141_56_185

11. FMN adenylyltransferase
   ATP + FMN C17H19N4O9P + H+ => FAD + Diphosphate  (cytosol)
   Genes: k141_56_185

12. Riboflavin synthase
   4-(1-D-Ribitylamino)-5-aminouracil + 3,4-dihydroxy-2-butanone 4-phosphate => 6,7-Dimethyl-8-(1-D-ribityl)lumazine + 2 H2O + Phosphate  (cytosol)

13. Staphyloferrin A Mediated Iron Acquisition
   Fe2+ + Staphyloferrin A <=> Iron bound extracellular staphyloferrin A  (extracellular space)
   Genes: k141_35_168

14. Staphyloferrin B Mediated Iron Acquisition
   Fe2+ + Staphyloferrin B <=> Iron bound extracellular staphyloferrin B  (extracellular space)
   Genes: k141_35_168

15. Hydrogen peroxide reductase (thioredoxin), EC 1.11.1.15, 1.11.1.16
   Hydrogen peroxide + Reduced thioredoxin => 2 H2O + Oxidized thioredoxin  (cytosol)
   Genes: k141_28_177 or k141_8_13

16. Glycine-cleavage complex
   GcvH N6-(lipoyl)lysine + Glycine + H+ => CO2 + S-Aminomethyldihydrolipoylprotein (gcvH)  (cytosol)
   Genes: k141_8_18

17. Glycine cleavage complex
   S-Aminomethyldihydrolipoylprotein (gcvH) + 5,6,7,8-Tetrahydrofolate => Dihydrolipolprotein (gcvH) + 5,10-Methylenetetrahydrofolate + Ammonium  (cytosol)
   Genes: k141_8_18

18. Glycine-cleavage complex
   Dihydrolipolprotein (gcvH) + NAD+ <=> GcvH N6-(lipoyl)lysine + H+ + NADH  (cytosol)
   Genes: k141_28_221 and k141_8_18